One subsystem of GCA_001314995.1 (dienerlab/2026_strain_course), a genome-scale metabolic model of an organism or community that the file does not name: 7 reactions and 1 gene.

- Fumarate + Menaquinol 8 => Succinate + Menaquinone 8 in the cytosol. fumarate reductase (EC 1.3.5.1), encoded by CP012938_1_3209.
- Succinate + Ubiquinone-8 => Fumarate + Ubiquinol-8 in the cytosol. fumarate reductase complex (i.e. FRD, involved in anaerobic respiration, repressed in aerobic respiration) (EC 1.3.5.1), encoded by CP012938_1_3209.
- Fumarate + 2-Demethylmenaquinol 8 => Succinate + 2-Demethylmenaquinone 8 in the cytosol. fumarate reductase (EC 1.3.5.1), encoded by CP012938_1_3209.
- Succinate + Ubiquinone-6 => Fumarate + Ubiquinol-6 in the cytosol. Succinic dehydrogenase (EC 1.3.5.1), encoded by CP012938_1_3209.
- Fumarate + Menaquinol6 => Succinate + Menaquinone6 in the cytosol. fumarate reductase (EC 1.3.5.1), encoded by CP012938_1_3209.
- Fumarate [cytosol] + mql7 [extracellular space] <=> Succinate [cytosol] + Menaquinone 7 [extracellular space]. succinate dehydrogenase (menaquinol 7:0 proton) (EC 1.3.5.1), encoded by CP012938_1_3209.
- Fumarate [cytosol] + methymenaquinol 7 [extracellular space] => Succinate [cytosol] + methylmenaquinone 7 [extracellular space]. succinate dehydrogenase (methylmenaquinol 7: 0proton) (EC 1.3.5.1), encoded by CP012938_1_3209.

Subsystem: glycerol-3-phosphate to fumarate electron transfer